One subsystem of AGORA2 Staphylococcus epidermidis 14 1 R1 SE, a genome-scale metabolic model of Staphylococcus epidermidis 14 1 R1 SE, version 2.01: 12 reactions and 11 genes.

1. NAD Kinase, EC 2.7.1.23
   ATP + NAD+ -> ADP + H+ + NADP+  (cytosol)
   Genes: HMPREF9956_RS02440

2. NAD kinase (dTTP), EC 2.7.1.23
   dTTP + NAD+ -> dTDP + H+ + NADP+  (cytosol)
   Genes: HMPREF9956_RS02440

3. nicotinamide-nucleotide adenylyltransferase, EC 2.7.7.1, 2.7.7.18
   ATP + H+ + NMN -> NAD+ + Diphosphate  (cytosol)
   Genes: HMPREF9956_RS07115

4. NMN phosphatase, EC 3.1.3.2
   ADP + H+ + NMN -> ATP + N-Ribosylnicotinamide  (cytosol)
   Genes: HMPREF9956_RS10015

5. Purine-Nucleoside Phosphorylase, EC 2.4.2.-, 2.4.2.1
   phosphate + N-Ribosylnicotinamide <-> H+ + Nicotinamide + alpha-D-Ribose 1-phosphate  (cytosol)
   Genes: HMPREF9956_RS09475 or WP_002447810.1

6. nicotinamidase, EC 3.5.1.19
   H2O + Nicotinamide -> Nicotinate + Ammonium  (cytosol)
   Genes: HMPREF9956_RS06505

7. NAPRTase, EC 2.4.2.11
   H+ + Nicotinate + 5-Phospho-alpha-D-ribose 1-diphosphate -> Nicotinate D-ribonucleotide + Diphosphate  (cytosol)
   Genes: HMPREF9956_RS08055 or WP_002458560.1

8. Nicotinate-Nucleotide Adenylyltransferase, EC 2.7.7.1, 2.7.7.18
   ATP + H+ + Nicotinate D-ribonucleotide -> Deamino-NAD+ + Diphosphate  (cytosol)
   Genes: 1000590.6.1423_4.peg

9. NAD synthase (nh3), EC 6.3.1.5, 6.3.5.1
   ATP + Deamino-NAD+ + Ammonium -> AMP + H+ + NAD+ + Diphosphate  (cytosol)
   Genes: 1000590.6.1617.peg

10. NAD Synthase (Glutamine-Hydrolysing), EC 6.3.5.1
   ATP + Deamino-NAD+ + L-glutamine + H2O -> AMP + L-glutamate + H+ + NAD+ + Diphosphate  (cytosol)
   Genes: WP_002446149.1

11. Nicotinate-nucleotide dimethylbenzimidazole phosphoribosyltransferase, EC 2.4.2.21
   5,6-Dimethylbenzimidazole + Nicotinate D-ribonucleotide -> N1-(5-Phospho-alpha-D-ribosyl)-5,6-dimethylbenzimidazole + H+ + Nicotinate  (cytosol)

12. nucleotide phosphatase, EC 2.4.2.1
   H+ + Nicotinate + alpha-D-Ribose 1-phosphate <-> Nicotinate D-ribonucleoside + phosphate  (cytosol)
   Genes: HMPREF9956_RS09475 or WP_002447810.1

Genes: HMPREF9956_RS02440, 1000590.6.1617.peg, WP_002446149.1, HMPREF9956_RS08055, WP_002458560.1, HMPREF9956_RS07115, HMPREF9956_RS10015, HMPREF9956_RS06505, 1000590.6.1423_4.peg, HMPREF9956_RS09475, WP_002447810.1

Subsystem: NAD metabolism